Path2Models BMID000000142096: Phenylalanine, tyrosine and tryptophan biosynthesis
Organism: Corynebacterium pseudotuberculosis 42/02-A
29 reactions and 22 genes.
The model assigns no subsystems; reactions are grouped by the KEGG pathway of their KEGG reaction, so a group may be only a fragment of its pathway. Arrows are two-way because the pipeline did not curate directions.

- H2O + D-glyceraldehyde 3-phosphate + L-tryptophan zwitterion <-> L-serine + (1S,2R)-1-C-(indol-3-yl)glycerol 3-phosphate(2-) in the intracellular. L-serine hydro-lyase [adding 1-C-(indol-3-yl)glycerol 3-phosphate; L-tryptophan and glyceraldehyde-3-phosphate-forming] (EC 4.2.1.20), encoded by Cp4202_2078 or Cp4202_2079.
- indole + D-glyceraldehyde 3-phosphate <-> (1S,2R)-1-C-(indol-3-yl)glycerol 3-phosphate(2-) in the intracellular. (1S,2R)-1-C-(indol-3-yl)glycerol 3-phosphate D-glyceraldehyde-3-phosphate-lyase (EC 4.1.2.8, 4.2.1.20), encoded by Cp4202_2079.
- H(+) + 1-(2-carboxylatophenylamino)-1-deoxy-D-ribulose 5-phosphate(3-) <-> CO(2) + H2O + (1S,2R)-1-C-(indol-3-yl)glycerol 3-phosphate(2-) in the intracellular. 1-(2-Carboxyphenylamino)-1-deoxy-D-ribulose-5-phosphate carboxy-lyase(cyclizing) (EC 4.1.1.48), encoded by Cp4202_1338 or Cp4202_2077.
- H(+) + prephenate <-> CO(2) + H2O + keto-phenylpyruvate in the intracellular. prephenate hydro-lyase (decarboxylating; phenylpyruvate-forming) (EC 1.3.1.12, 4.2.1.51, 4.2.1.91), encoded by Cp4202_1973.
- H(+) + L-arogenate(1-) <-> CO(2) + H2O + L-phenylalanine in the intracellular. L-arogenate hydro-lyase (decarboxylating; L-phenylalanine-forming) (EC 4.2.1.51, 4.2.1.91), encoded by Cp4202_1973.
- prephenate + NAD(+) <-> NADH(2-) + CO(2) + 3-(4-hydroxyphenyl)pyruvate in the intracellular. Prephenate:NAD+ oxidoreductase(decarboxylating) (EC 1.3.1.12, 1.3.1.43, 1.3.1.52), encoded by Cp4202_0129.
- 2-oxoglutarate + L-tyrosine zwitterion <-> 3-(4-hydroxyphenyl)pyruvate + L-glutamate in the intracellular. L-tyrosine:2-oxoglutarate aminotransferase (EC 2.6.1.1, 2.6.1.5, 2.6.1.57, 2.6.1.9), encoded by Cp4202_0119 or Cp4202_1348 or Cp4202_1482.
- CO(2) + 3-(4-hydroxyphenyl)pyruvate + NADPH <-> NADP(+) + prephenate in the intracellular. Prephenate:NADP+ oxidoreductase(decarboxylating) (EC 1.3.1.13, 1.3.1.43), encoded by Cp4202_0129.
- H(+) + NADPH + 3-Dehydroshikimate <-> NADP(+) + shikimate in the intracellular. Shikimate:NADP+ 3-oxidoreductase (EC 1.1.1.25, 1.1.1.282), encoded by Cp4202_0791 or Cp4202_1135.
- H(+) + 3-phosphoshikimate + ADP <-> ATP + shikimate in the intracellular. ATP:shikimate 3-phosphotransferase (EC 2.7.1.71), encoded by Cp4202_1132.
- 3-Dehydroshikimate + pyrroloquinoline quinol(3-) <-> pyrroloquinoline quinone + shikimate in the intracellular. Shikimate:pyrroloquinoline-quinone 3-oxidoreductase (EC 1.1.5.8, 1.1.99.25), encoded by Cp4202_0791 or Cp4202_1135.
- H(+) + NADH(2-) + 3-Dehydroshikimate <-> shikimate + NAD(+) in the intracellular. shikimate:NAD+ 3-oxidoreductase (EC 1.1.1.-, 1.1.1.25, 1.1.1.282), encoded by Cp4202_0791 or Cp4202_1135.
- H2O + NAD(+) + L-phenylalanine <-> H(+) + NADH(2-) + NH4(+) + keto-phenylpyruvate in the intracellular. L-phenylalanine:NAD+ oxidoreductase (deaminating) (EC 1.4.1.20, 1.4.1.9), encoded by Cp4202_0119 or Cp4202_1348 or Cp4202_1482.
- H(+) + anthranilate + H2O + pyruvate <-> NH4(+) + chorismate(2-) in the intracellular. chorismate pyruvate-lyase (amino-accepting; anthranilate-forming) (EC 4.1.3.27), encoded by Cp4202_2074 or Cp4202_2075.
- chorismate(2-) + phosphate <-> 5-O-(1-carboxylatovinyl)-3-phosphonatoshikimate in the intracellular. 5-O-(1-Carboxyvinyl)-3-phosphoshikimate phosphate-lyase (chorismate-forming) (EC 4.2.3.5), encoded by Cp4202_1133.
- 3-phosphoshikimate + phosphoenolpyruvate <-> 5-O-(1-carboxylatovinyl)-3-phosphonatoshikimate + phosphate in the intracellular. Phosphoenolpyruvate:3-phosphoshikimate 5-O-(1-carboxyvinyl)-transferase (EC 2.5.1.19), encoded by Cp4202_0522.
- H(+) + anthranilate + pyruvate + L-glutamate <-> chorismate(2-) + L-glutamine zwitterion in the intracellular. Chorismate pyruvate-lyase (amino-accepting) (EC 4.1.3.27), encoded by Cp4202_2074 or Cp4202_2075.
- chorismate(2-) <-> prephenate in the intracellular. Chorismate pyruvatemutase (EC 5.4.99.5), encoded by Cp4202_0634.
- H2O + dioxygen + L-phenylalanine <-> NH4(+) + keto-phenylpyruvate + hydrogen peroxide in the intracellular. L-Phenylalanine:oxygen oxidoreductase (deaminating) (EC 1.4.3.2), encoded by Cp4202_0119 or Cp4202_1348 or Cp4202_1482.
- H(+) + H2O + dioxygen + L-tyrosine zwitterion <-> H(+) + NH4(+) + 3-(4-hydroxyphenyl)pyruvate + hydrogen peroxide in the intracellular. L-Tyrosine:oxygen oxidoreductase (deaminating) (EC 1.4.3.2), encoded by Cp4202_0119 or Cp4202_1348 or Cp4202_1482.
- pyruvate + L-tyrosine zwitterion <-> 3-(4-hydroxyphenyl)pyruvate + L-alanine zwitterion in the intracellular. L-tyrosine:pyruvate aminotransferase (EC 2.6.1.58), encoded by Cp4202_0119 or Cp4202_1348 or Cp4202_1482.
- pyruvate + L-phenylalanine <-> keto-phenylpyruvate + L-alanine zwitterion in the intracellular. L-phenylalanine:pyruvate aminotransferase (EC 2.6.1.58), encoded by Cp4202_0119 or Cp4202_1348 or Cp4202_1482.
- 2-oxoglutarate + L-phenylalanine <-> keto-phenylpyruvate + L-glutamate in the intracellular. L-Phenylalanine:2-oxoglutarate aminotransferase (EC 2.6.1.1, 2.6.1.24, 2.6.1.42, 2.6.1.5, 2.6.1.57, 2.6.1.58, 2.6.1.60, 2.6.1.7, 2.6.1.9), encoded by Cp4202_0119 or Cp4202_1348 or Cp4202_1482.
- H2O + L-tryptophan zwitterion <-> indole + L-serine in the intracellular. L-serine hydro-lyase (adding indole; L-tryptophan-forming) (EC 4.2.1.122, 4.2.1.20), encoded by Cp4202_2078 or Cp4202_2079.
- H2O + D-erythrose 4-phosphate(2-) + phosphoenolpyruvate <-> 7-phospho-2-dehydro-3-deoxy-D-arabino-heptonate + phosphate in the intracellular. Phosphoenolpyruvate:D-erythrose-4-phosphate C-(1-carboxyvinyl)transferase (phosphate hydrolysing, 2-carboxy-2-oxoethyl-forming) (EC 2.5.1.54, 4.1.2.15), encoded by Cp4202_1401.
- (-)-3-dehydroquinate + phosphate <-> 7-phospho-2-dehydro-3-deoxy-D-arabino-heptonate in the intracellular. 2-Dehydro-3-deoxy-D-arabino-heptonate 7-phosphate phosphate-lyase (cyclyzing) (EC 4.2.3.4, 4.6.1.3), encoded by Cp4202_1131.
- anthranilate + 5-phosphoribosyl diphosphate <-> diphosphate(3-) + N-(5-phosphonato-beta-D-ribosyl)anthranilate in the intracellular. N-(5-Phospho-D-ribosyl)anthranilate:pyrophosphate phosphoribosyl-transferase (EC 2.4.2.18), encoded by Cp4202_2076.
- N-(5-phosphonato-beta-D-ribosyl)anthranilate <-> 1-(2-carboxylatophenylamino)-1-deoxy-D-ribulose 5-phosphate(3-) in the intracellular. N-(5-Phospho-beta-D-ribosyl)anthranilate ketol-isomerase (EC 5.3.1.24), encoded by Cp4202_1343 or Cp4202_2077.
- H2O + 3-Dehydroshikimate <-> (-)-3-dehydroquinate in the intracellular. 3-Dehydroquinate hydro-lyase (EC 4.2.1.10), encoded by Cp4202_1130.